Reactions with no subsystem in Saccharomyces cerevisiae S288C (part 6 of 8)
Subsystem of sboModelWorkspacePostProteins (franciscozorrilla/Chalmers-iGEM2018), a genome-scale metabolic model of Saccharomyces cerevisiae S288C. It holds 1504 reactions and 260 genes.

- 1-phosphatidyl-1D-myo-inositol (1-18:1, 2-18:1) [endoplasmic reticulum membrane] <-> 1-phosphatidyl-1D-myo-inositol (1-18:1, 2-18:1) [nucleus]. 1-phosphatidyl-1D-myo-inositol (1-18:1, 2-18:1) transport, ER membrane-nucleus, no gene assigned.
- lauroyl-CoA [cytoplasm] <-> lauroyl-CoA [lipid particle]. lauroyl-CoA transport, cytoplasm-lipid particle, no gene assigned.
- myristoyl-CoA [cytoplasm] <-> myristoyl-CoA [lipid particle]. myristoyl-CoA transport, cytoplasm-lipid particle, no gene assigned.
- palmitoyl-CoA [cytoplasm] <-> palmitoyl-CoA [lipid particle]. palmitoyl-CoA transport, cytoplasm-lipid particle, no gene assigned.
- palmitoleoyl-CoA(4-) [cytoplasm] <-> palmitoleoyl-CoA(4-) [lipid particle]. palmitoleoyl-CoA transport, cytoplasm-lipid particle, no gene assigned.
- stearoyl-CoA [cytoplasm] <-> stearoyl-CoA [lipid particle]. stearoyl-CoA transport, cytoplasm-lipid particle, no gene assigned.
- oleoyl-CoA [cytoplasm] <-> oleoyl-CoA [lipid particle]. oleoyl-CoA transport, cytoplasm-lipid particle, no gene assigned.
- glycerol 3-phosphate [cytoplasm] <-> glycerol 3-phosphate [lipid particle]. glycerol 3-phosphate transport, cytoplasm-lipid particle, no gene assigned.
- NADPH [cytoplasm] <-> NADPH [lipid particle]. NADPH transport, cytoplasm-lipid particle, no gene assigned.
- ATP [cytoplasm] <-> ATP [lipid particle]. ATP transport, cytoplasm-lipid particle, no gene assigned.
- AMP [cytoplasm] <-> AMP [lipid particle]. AMP transport, cytoplasm-lipid particle, no gene assigned.
- diphosphate [cytoplasm] <-> diphosphate [lipid particle]. diphosphate transport, cytoplasm-lipid particle, no gene assigned.
- H2O [cytoplasm] <-> H2O [lipid particle]. H2O transport, cytoplasm-lipid particle, no gene assigned.
- glycerol [lipid particle] <-> glycerol [cytoplasm]. glycerol transport, lipid particle-cytoplasm, no gene assigned.
- glycerol [cytoplasm] -> glycerol [extracellular]. glycerol transport via channel, encoded by AQY3 or FPS1.
- glycerol [extracellular] + H+ [extracellular] -> glycerol [cytoplasm] + H+ [cytoplasm]. glycerol transport, encoded by STL1 or GUP1 or GUP2.
- ATP [cytoplasm] <-> ATP [cell envelope]. ATP transport, cytoplasm-cell envelope, no gene assigned.
- ADP [cytoplasm] <-> ADP [cell envelope]. ADP transport, cytoplasm-cell envelope, no gene assigned.
- H+ [cytoplasm] <-> H+ [cell envelope]. H+ transport, cytoplasm-cell envelope, no gene assigned.
- H2O [cytoplasm] <-> H2O [cell envelope]. H2O transport, cytoplasm-cell envelope, no gene assigned.
- phosphate [cytoplasm] <-> phosphate [cell envelope]. phosphate transport, cytoplasm-cell envelope, no gene assigned.
- icosanoyl-CoA [cell envelope] <-> icosanoyl-CoA [cytoplasm]. icosanoyl-CoA transport, cell envelope-cytoplasm, no gene assigned.
- icosanoyl-CoA [cytoplasm] <-> icosanoyl-CoA [endoplasmic reticulum membrane]. icosanoyl-CoA transport, cytoplasm-ER membrane, no gene assigned.
- tetracosanoyl-CoA [cell envelope] <-> tetracosanoyl-CoA [cytoplasm]. tetracosanoyl-CoA transport, cell envelope-cytoplasm, no gene assigned.
- tetracosanoyl-CoA [cytoplasm] <-> tetracosanoyl-CoA [endoplasmic reticulum]. tetracosanoyl-CoA transport, no gene assigned.
- tetracosanoyl-CoA [cytoplasm] <-> tetracosanoyl-CoA [endoplasmic reticulum membrane]. tetracosanoyl-CoA transport, cytoplasm-ER membrane, no gene assigned.
- CoA + ATP + lignoceric acid <-> tetracosanoyl-CoA + AMP + diphosphate in the endoplasmic reticulum membrane. fatty-acid--CoA ligase (lignoceric acid), ER membrane, encoded by FAT1.
- tetracosanoyl-CoA [lipid particle] <-> tetracosanoyl-CoA [cytoplasm]. tetracosanoyl-CoA transport, lipid particle-cytoplasm, no gene assigned.
- hexacosanoyl-CoA [cell envelope] <-> hexacosanoyl-CoA [cytoplasm]. hexacosanoyl-CoA transport, cell envelope-cytoplasm, no gene assigned.
- hexacosanoyl-CoA [cytoplasm] <-> hexacosanoyl-CoA [endoplasmic reticulum]. hexacosanoyl-CoA transport, no gene assigned.
- hexacosanoyl-CoA [cytoplasm] <-> hexacosanoyl-CoA [endoplasmic reticulum membrane]. hexacosanoyl-CoA transport, cytoplasm-ER membrane, no gene assigned.
- CoA + ATP + cerotic acid <-> hexacosanoyl-CoA + AMP + diphosphate in the endoplasmic reticulum membrane. fatty-acid--CoA ligase (cerotic acid), ER membrane, encoded by FAT1.
- hexacosanoyl-CoA [lipid particle] <-> hexacosanoyl-CoA [cytoplasm]. hexacosanoyl-CoA transport, lipid particle-cytoplasm, no gene assigned.
- 1-phosphatidyl-1D-myo-inositol 4,5-bisphosphate (1-16:0, 2-16:1) [cell envelope] <-> 1-phosphatidyl-1D-myo-inositol 4,5-bisphosphate (1-16:0, 2-16:1) [cytoplasm]. 1-phosphatidyl-1D-myo-inositol 4,5-bisphosphate (1-16:0, 2-16:1) transport, cell envelope-cytoplasm, no gene assigned.
- 1-phosphatidyl-1D-myo-inositol 4,5-bisphosphate (1-16:0, 2-16:1) [nucleus] <-> 1-phosphatidyl-1D-myo-inositol 4,5-bisphosphate (1-16:0, 2-16:1) [cytoplasm]. 1-phosphatidyl-1D-myo-inositol 4,5-bisphosphate (1-16:0, 2-16:1) transport, nucleus-cytoplasm, no gene assigned.
- 1-phosphatidyl-1D-myo-inositol 4,5-bisphosphate (1-16:1, 2-16:1) [cell envelope] <-> 1-phosphatidyl-1D-myo-inositol 4,5-bisphosphate (1-16:1, 2-16:1) [cytoplasm]. 1-phosphatidyl-1D-myo-inositol 4,5-bisphosphate (1-16:1, 2-16:1) transport, cell envelope-cytoplasm, no gene assigned.
- 1-phosphatidyl-1D-myo-inositol 4,5-bisphosphate (1-16:1, 2-16:1) [nucleus] <-> 1-phosphatidyl-1D-myo-inositol 4,5-bisphosphate (1-16:1, 2-16:1) [cytoplasm]. 1-phosphatidyl-1D-myo-inositol 4,5-bisphosphate (1-16:1, 2-16:1) transport, nucleus-cytoplasm, no gene assigned.
- 1-phosphatidyl-1D-myo-inositol 4,5-bisphosphate (1-18:0, 2-16:1) [cell envelope] <-> 1-phosphatidyl-1D-myo-inositol 4,5-bisphosphate (1-18:0, 2-16:1) [cytoplasm]. 1-phosphatidyl-1D-myo-inositol 4,5-bisphosphate (1-18:0, 2-16:1) transport, cell envelope-cytoplasm, no gene assigned.
- 1-phosphatidyl-1D-myo-inositol 4,5-bisphosphate (1-18:0, 2-16:1) [nucleus] <-> 1-phosphatidyl-1D-myo-inositol 4,5-bisphosphate (1-18:0, 2-16:1) [cytoplasm]. 1-phosphatidyl-1D-myo-inositol 4,5-bisphosphate (1-18:0, 2-16:1) transport, nucleus-cytoplasm, no gene assigned.
- 1-phosphatidyl-1D-myo-inositol 4,5-bisphosphate (1-18:1, 2-16:1) [cell envelope] <-> 1-phosphatidyl-1D-myo-inositol 4,5-bisphosphate (1-18:1, 2-16:1) [cytoplasm]. 1-phosphatidyl-1D-myo-inositol 4,5-bisphosphate (1-18:1, 2-16:1) transport, cell envelope-cytoplasm, no gene assigned.
- 1-phosphatidyl-1D-myo-inositol 4,5-bisphosphate (1-18:1, 2-16:1) [nucleus] <-> 1-phosphatidyl-1D-myo-inositol 4,5-bisphosphate (1-18:1, 2-16:1) [cytoplasm]. 1-phosphatidyl-1D-myo-inositol 4,5-bisphosphate (1-18:1, 2-16:1) transport, nucleus-cytoplasm, no gene assigned.
- 1-phosphatidyl-1D-myo-inositol 4,5-bisphosphate (1-16:0, 2-18:1) [cell envelope] <-> 1-phosphatidyl-1D-myo-inositol 4,5-bisphosphate (1-16:0, 2-18:1) [cytoplasm]. 1-phosphatidyl-1D-myo-inositol 4,5-bisphosphate (1-16:0, 2-18:1) transport, cell envelope-cytoplasm, no gene assigned.
- 1-phosphatidyl-1D-myo-inositol 4,5-bisphosphate (1-16:0, 2-18:1) [nucleus] <-> 1-phosphatidyl-1D-myo-inositol 4,5-bisphosphate (1-16:0, 2-18:1) [cytoplasm]. 1-phosphatidyl-1D-myo-inositol 4,5-bisphosphate (1-16:0, 2-18:1) transport, nucleus-cytoplasm, no gene assigned.
- 1-phosphatidyl-1D-myo-inositol 4,5-bisphosphate (1-16:1, 2-18:1) [cell envelope] <-> 1-phosphatidyl-1D-myo-inositol 4,5-bisphosphate (1-16:1, 2-18:1) [cytoplasm]. 1-phosphatidyl-1D-myo-inositol 4,5-bisphosphate (1-16:1, 2-18:1) transport, cell envelope-cytoplasm, no gene assigned.
- 1-phosphatidyl-1D-myo-inositol 4,5-bisphosphate (1-16:1, 2-18:1) [nucleus] <-> 1-phosphatidyl-1D-myo-inositol 4,5-bisphosphate (1-16:1, 2-18:1) [cytoplasm]. 1-phosphatidyl-1D-myo-inositol 4,5-bisphosphate (1-16:1, 2-18:1) transport, nucleus-cytoplasm, no gene assigned.
- 1-phosphatidyl-1D-myo-inositol 4,5-bisphosphate (1-18:0, 2-18:1) [cell envelope] <-> 1-phosphatidyl-1D-myo-inositol 4,5-bisphosphate (1-18:0, 2-18:1) [cytoplasm]. 1-phosphatidyl-1D-myo-inositol 4,5-bisphosphate (1-18:0, 2-18:1) transport, cell envelope-cytoplasm, no gene assigned.
- 1-phosphatidyl-1D-myo-inositol 4,5-bisphosphate (1-18:0, 2-18:1) [nucleus] <-> 1-phosphatidyl-1D-myo-inositol 4,5-bisphosphate (1-18:0, 2-18:1) [cytoplasm]. 1-phosphatidyl-1D-myo-inositol 4,5-bisphosphate (1-18:0, 2-18:1) transport, nucleus-cytoplasm, no gene assigned.
- 1-phosphatidyl-1D-myo-inositol 4,5-bisphosphate (1-18:1, 2-18:1) [cell envelope] <-> 1-phosphatidyl-1D-myo-inositol 4,5-bisphosphate (1-18:1, 2-18:1) [cytoplasm]. 1-phosphatidyl-1D-myo-inositol 4,5-bisphosphate (1-18:1, 2-18:1) transport, cell envelope-cytoplasm, no gene assigned.
- 1-phosphatidyl-1D-myo-inositol 4,5-bisphosphate (1-18:1, 2-18:1) [nucleus] <-> 1-phosphatidyl-1D-myo-inositol 4,5-bisphosphate (1-18:1, 2-18:1) [cytoplasm]. 1-phosphatidyl-1D-myo-inositol 4,5-bisphosphate (1-18:1, 2-18:1) transport, nucleus-cytoplasm, no gene assigned.
- 1-phosphatidyl-1D-myo-inositol 4-phosphate (1-16:0, 2-16:1) [cell envelope] <-> 1-phosphatidyl-1D-myo-inositol 4-phosphate (1-16:0, 2-16:1) [cytoplasm]. 1-phosphatidyl-1D-myo-inositol 4-phosphate (1-16:0, 2-16:1) transport, cell envelope-cytoplasm, no gene assigned.
- 1-phosphatidyl-1D-myo-inositol 4-phosphate (1-16:1, 2-16:1) [cell envelope] <-> 1-phosphatidyl-1D-myo-inositol 4-phosphate (1-16:1, 2-16:1) [cytoplasm]. 1-phosphatidyl-1D-myo-inositol 4-phosphate (1-16:1, 2-16:1) transport, cell envelope-cytoplasm, no gene assigned.
- 1-phosphatidyl-1D-myo-inositol 4-phosphate (1-18:0, 2-16:1) [cell envelope] <-> 1-phosphatidyl-1D-myo-inositol 4-phosphate (1-18:0, 2-16:1) [cytoplasm]. 1-phosphatidyl-1D-myo-inositol 4-phosphate (1-18:0, 2-16:1) transport, cell envelope-cytoplasm, no gene assigned.
- 1-phosphatidyl-1D-myo-inositol 4-phosphate (1-18:1, 2-16:1) [cell envelope] <-> 1-phosphatidyl-1D-myo-inositol 4-phosphate (1-18:1, 2-16:1) [cytoplasm]. 1-phosphatidyl-1D-myo-inositol 4-phosphate (1-18:1, 2-16:1) transport, cell envelope-cytoplasm, no gene assigned.
- 1-phosphatidyl-1D-myo-inositol 4-phosphate (1-16:0, 2-18:1) [cell envelope] <-> 1-phosphatidyl-1D-myo-inositol 4-phosphate (1-16:0, 2-18:1) [cytoplasm]. 1-phosphatidyl-1D-myo-inositol 4-phosphate (1-16:0, 2-18:1) transport, cell envelope-cytoplasm, no gene assigned.
- 1-phosphatidyl-1D-myo-inositol 4-phosphate (1-16:1, 2-18:1) [cell envelope] <-> 1-phosphatidyl-1D-myo-inositol 4-phosphate (1-16:1, 2-18:1) [cytoplasm]. 1-phosphatidyl-1D-myo-inositol 4-phosphate (1-16:1, 2-18:1) transport, cell envelope-cytoplasm, no gene assigned.
- 1-phosphatidyl-1D-myo-inositol 4-phosphate (1-18:0, 2-18:1) [cell envelope] <-> 1-phosphatidyl-1D-myo-inositol 4-phosphate (1-18:0, 2-18:1) [cytoplasm]. 1-phosphatidyl-1D-myo-inositol 4-phosphate (1-18:0, 2-18:1) transport, cell envelope-cytoplasm, no gene assigned.
- 1-phosphatidyl-1D-myo-inositol 4-phosphate (1-18:1, 2-18:1) [cell envelope] <-> 1-phosphatidyl-1D-myo-inositol 4-phosphate (1-18:1, 2-18:1) [cytoplasm]. 1-phosphatidyl-1D-myo-inositol 4-phosphate (1-18:1, 2-18:1) transport, cell envelope-cytoplasm, no gene assigned.
- diglyceride (1-16:0, 2-16:1) [nucleus] <-> diglyceride (1-16:0, 2-16:1) [cytoplasm]. diglyceride (1-16:0, 2-16:1) transport, nucleus-cytoplasm, no gene assigned.
- diglyceride (1-16:0, 2-16:1) [cytoplasm] <-> diglyceride (1-16:0, 2-16:1) [endoplasmic reticulum membrane]. diglyceride (1-16:0, 2-16:1) transport, cytoplasm-ER membrane, no gene assigned.
- diglyceride (1-16:0, 2-16:1) [endoplasmic reticulum membrane] -> 0.568922 diglyceride backbone [endoplasmic reticulum membrane] + 0.256429 C16:0 chain [cytoplasm] + 0.254413 C16:1 chain [cytoplasm]. diglyceride (1-16:0, 2-16:1) [endoplasmic reticulum membrane] SLIME rxn, no gene assigned.
- diglyceride backbone [endoplasmic reticulum membrane] -> diglyceride backbone [cytoplasm]. diglyceride transport, no gene assigned.
- diglyceride (1-16:0, 2-16:1) [cytoplasm] <-> diglyceride (1-16:0, 2-16:1) [lipid particle]. diglyceride (1-16:0, 2-16:1) transport, cytoplasm-lipid particle, no gene assigned.
- diglyceride (1-16:0, 2-16:1) [mitochondrial membrane] <-> diglyceride (1-16:0, 2-16:1) [cytoplasm]. diglyceride (1-16:0, 2-16:1) transport, mitochondrial membrane-cytoplasm, no gene assigned.
- diglyceride (1-16:1, 2-16:1) [nucleus] <-> diglyceride (1-16:1, 2-16:1) [cytoplasm]. diglyceride (1-16:1, 2-16:1) transport, nucleus-cytoplasm, no gene assigned.
- diglyceride (1-16:1, 2-16:1) [cytoplasm] <-> diglyceride (1-16:1, 2-16:1) [endoplasmic reticulum membrane]. diglyceride (1-16:1, 2-16:1) transport, cytoplasm-ER membrane, no gene assigned.
- diglyceride (1-16:1, 2-16:1) [endoplasmic reticulum membrane] -> 0.56489 diglyceride backbone [endoplasmic reticulum membrane] + 0.508826 C16:1 chain [cytoplasm]. diglyceride (1-16:1, 2-16:1) [endoplasmic reticulum membrane] SLIME rxn, no gene assigned.
- diglyceride (1-16:1, 2-16:1) [cytoplasm] <-> diglyceride (1-16:1, 2-16:1) [lipid particle]. diglyceride (1-16:1, 2-16:1) transport, cytoplasm-lipid particle, no gene assigned.
- diglyceride (1-16:1, 2-16:1) [mitochondrial membrane] <-> diglyceride (1-16:1, 2-16:1) [cytoplasm]. diglyceride (1-16:1, 2-16:1) transport, mitochondrial membrane-cytoplasm, no gene assigned.
- diglyceride (1-18:0, 2-16:1) [nucleus] <-> diglyceride (1-18:0, 2-16:1) [cytoplasm]. diglyceride (1-18:0, 2-16:1) transport, nucleus-cytoplasm, no gene assigned.
- diglyceride (1-18:0, 2-16:1) [cytoplasm] <-> diglyceride (1-18:0, 2-16:1) [endoplasmic reticulum membrane]. diglyceride (1-18:0, 2-16:1) transport, cytoplasm-ER membrane, no gene assigned.
- diglyceride (1-18:0, 2-16:1) [endoplasmic reticulum membrane] -> 0.59496 diglyceride backbone [endoplasmic reticulum membrane] + 0.254413 C16:1 chain [cytoplasm] + 0.284483 C18:0 chain [cytoplasm]. diglyceride (1-18:0, 2-16:1) [endoplasmic reticulum membrane] SLIME rxn, no gene assigned.
- diglyceride (1-18:0, 2-16:1) [cytoplasm] <-> diglyceride (1-18:0, 2-16:1) [lipid particle]. diglyceride (1-18:0, 2-16:1) transport, cytoplasm-lipid particle, no gene assigned.
- diglyceride (1-18:0, 2-16:1) [mitochondrial membrane] <-> diglyceride (1-18:0, 2-16:1) [cytoplasm]. diglyceride (1-18:0, 2-16:1) transport, mitochondrial membrane-cytoplasm, no gene assigned.
- diglyceride (1-18:1, 2-16:1) [nucleus] <-> diglyceride (1-18:1, 2-16:1) [cytoplasm]. diglyceride (1-18:1, 2-16:1) transport, nucleus-cytoplasm, no gene assigned.
- diglyceride (1-18:1, 2-16:1) [cytoplasm] <-> diglyceride (1-18:1, 2-16:1) [endoplasmic reticulum membrane]. diglyceride (1-18:1, 2-16:1) transport, cytoplasm-ER membrane, no gene assigned.
- diglyceride (1-18:1, 2-16:1) [endoplasmic reticulum membrane] -> 0.592944 diglyceride backbone [endoplasmic reticulum membrane] + 0.254413 C16:1 chain [cytoplasm] + 0.282467 C18:1 chain [cytoplasm]. diglyceride (1-18:1, 2-16:1) [endoplasmic reticulum membrane] SLIME rxn, no gene assigned.
- diglyceride (1-18:1, 2-16:1) [cytoplasm] <-> diglyceride (1-18:1, 2-16:1) [lipid particle]. diglyceride (1-18:1, 2-16:1) transport, cytoplasm-lipid particle, no gene assigned.
- diglyceride (1-18:1, 2-16:1) [mitochondrial membrane] <-> diglyceride (1-18:1, 2-16:1) [cytoplasm]. diglyceride (1-18:1, 2-16:1) transport, mitochondrial membrane-cytoplasm, no gene assigned.
- diglyceride (1-16:0, 2-18:1) [nucleus] <-> diglyceride (1-16:0, 2-18:1) [cytoplasm]. diglyceride (1-16:0, 2-18:1) transport, nucleus-cytoplasm, no gene assigned.
- diglyceride (1-16:0, 2-18:1) [cytoplasm] <-> diglyceride (1-16:0, 2-18:1) [endoplasmic reticulum membrane]. diglyceride (1-16:0, 2-18:1) transport, cytoplasm-ER membrane, no gene assigned.
- diglyceride (1-16:0, 2-18:1) [endoplasmic reticulum membrane] -> 0.59496 diglyceride backbone [endoplasmic reticulum membrane] + 0.256429 C16:0 chain [cytoplasm] + 0.282467 C18:1 chain [cytoplasm]. diglyceride (1-16:0, 2-18:1) [endoplasmic reticulum membrane] SLIME rxn, no gene assigned.
- diglyceride (1-16:0, 2-18:1) [cytoplasm] <-> diglyceride (1-16:0, 2-18:1) [lipid particle]. diglyceride (1-16:0, 2-18:1) transport, cytoplasm-lipid particle, no gene assigned.
- diglyceride (1-16:0, 2-18:1) [mitochondrial membrane] <-> diglyceride (1-16:0, 2-18:1) [cytoplasm]. diglyceride (1-16:0, 2-18:1) transport, mitochondrial membrane-cytoplasm, no gene assigned.
- diglyceride (1-16:1, 2-18:1) [nucleus] <-> diglyceride (1-16:1, 2-18:1) [cytoplasm]. diglyceride (1-16:1, 2-18:1) transport, nucleus-cytoplasm, no gene assigned.
- diglyceride (1-16:1, 2-18:1) [cytoplasm] <-> diglyceride (1-16:1, 2-18:1) [endoplasmic reticulum membrane]. diglyceride (1-16:1, 2-18:1) transport, cytoplasm-ER membrane, no gene assigned.
- diglyceride (1-16:1, 2-18:1) [endoplasmic reticulum membrane] -> 0.592944 diglyceride backbone [endoplasmic reticulum membrane] + 0.254413 C16:1 chain [cytoplasm] + 0.282467 C18:1 chain [cytoplasm]. diglyceride (1-16:1, 2-18:1) [endoplasmic reticulum membrane] SLIME rxn, no gene assigned.
- diglyceride (1-16:1, 2-18:1) [cytoplasm] <-> diglyceride (1-16:1, 2-18:1) [lipid particle]. diglyceride (1-16:1, 2-18:1) transport, cytoplasm-lipid particle, no gene assigned.
- diglyceride (1-16:1, 2-18:1) [mitochondrial membrane] <-> diglyceride (1-16:1, 2-18:1) [cytoplasm]. diglyceride (1-16:1, 2-18:1) transport, mitochondrial membrane-cytoplasm, no gene assigned.
- diglyceride (1-18:0, 2-18:1) [nucleus] <-> diglyceride (1-18:0, 2-18:1) [cytoplasm]. diglyceride (1-18:0, 2-18:1) transport, nucleus-cytoplasm, no gene assigned.
- diglyceride (1-18:0, 2-18:1) [cytoplasm] <-> diglyceride (1-18:0, 2-18:1) [endoplasmic reticulum membrane]. diglyceride (1-18:0, 2-18:1) transport, cytoplasm-ER membrane, no gene assigned.
- diglyceride (1-18:0, 2-18:1) [endoplasmic reticulum membrane] -> 0.623014 diglyceride backbone [endoplasmic reticulum membrane] + 0.284483 C18:0 chain [cytoplasm] + 0.282467 C18:1 chain [cytoplasm]. diglyceride (1-18:0, 2-18:1) [endoplasmic reticulum membrane] SLIME rxn, no gene assigned.
- diglyceride (1-18:0, 2-18:1) [cytoplasm] <-> diglyceride (1-18:0, 2-18:1) [lipid particle]. diglyceride (1-18:0, 2-18:1) transport, cytoplasm-lipid particle, no gene assigned.
- diglyceride (1-18:1, 2-18:1) [nucleus] <-> diglyceride (1-18:1, 2-18:1) [cytoplasm]. diglyceride (1-18:1, 2-18:1) transport, nucleus-cytoplasm, no gene assigned.
- diglyceride (1-18:1, 2-18:1) [cytoplasm] <-> diglyceride (1-18:1, 2-18:1) [endoplasmic reticulum membrane]. diglyceride (1-18:1, 2-18:1) transport, cytoplasm-ER membrane, no gene assigned.
- diglyceride (1-18:1, 2-18:1) [endoplasmic reticulum membrane] -> 0.620998 diglyceride backbone [endoplasmic reticulum membrane] + 0.564934 C18:1 chain [cytoplasm]. diglyceride (1-18:1, 2-18:1) [endoplasmic reticulum membrane] SLIME rxn, no gene assigned.
- diglyceride (1-18:1, 2-18:1) [cytoplasm] <-> diglyceride (1-18:1, 2-18:1) [lipid particle]. diglyceride (1-18:1, 2-18:1) transport, cytoplasm-lipid particle, no gene assigned.
- H2O [cytoplasm] <-> H2O [vacuolar membrane]. H2O transport, cytoplasm-vacuolar membrane, no gene assigned.
- phosphate [cytoplasm] <-> phosphate [vacuolar membrane]. phosphate transport, cytoplasm-vacuolar membrane, no gene assigned.
- H+ [cytoplasm] <-> H+ [vacuolar membrane]. H+ transport, cytoplasm-vacuolar membrane, no gene assigned.
- ATP [cytoplasm] <-> ATP [vacuolar membrane]. ATP transport, cytoplasm-vacuolar membrane, no gene assigned.
- ADP [cytoplasm] <-> ADP [vacuolar membrane]. ADP transport, cytoplasm-vacuolar membrane, no gene assigned.
- CO2 [cytoplasm] <-> CO2 [vacuolar membrane]. carbon dioxide transport, cytoplasm-vacuolar membrane, no gene assigned.
- 1-phosphatidyl-1D-myo-inositol 3,5-bisphosphate (1-16:0, 2-16:1) [vacuolar membrane] <-> 1-phosphatidyl-1D-myo-inositol 3,5-bisphosphate (1-16:0, 2-16:1) [cytoplasm]. 1-phosphatidyl-1D-myo-inositol 3,5-bisphosphate (1-16:0, 2-16:1) transport, vacuolar membrane-cytoplasm, no gene assigned.
- 1-phosphatidyl-1D-myo-inositol 3,5-bisphosphate (1-16:1, 2-16:1) [vacuolar membrane] <-> 1-phosphatidyl-1D-myo-inositol 3,5-bisphosphate (1-16:1, 2-16:1) [cytoplasm]. 1-phosphatidyl-1D-myo-inositol 3,5-bisphosphate (1-16:1, 2-16:1) transport, vacuolar membrane-cytoplasm, no gene assigned.
- 1-phosphatidyl-1D-myo-inositol 3,5-bisphosphate (1-18:0, 2-16:1) [vacuolar membrane] <-> 1-phosphatidyl-1D-myo-inositol 3,5-bisphosphate (1-18:0, 2-16:1) [cytoplasm]. 1-phosphatidyl-1D-myo-inositol 3,5-bisphosphate (1-18:0, 2-16:1) transport, vacuolar membrane-cytoplasm, no gene assigned.
- 1-phosphatidyl-1D-myo-inositol 3,5-bisphosphate (1-18:1, 2-16:1) [vacuolar membrane] <-> 1-phosphatidyl-1D-myo-inositol 3,5-bisphosphate (1-18:1, 2-16:1) [cytoplasm]. 1-phosphatidyl-1D-myo-inositol 3,5-bisphosphate (1-18:1, 2-16:1) transport, vacuolar membrane-cytoplasm, no gene assigned.
- 1-phosphatidyl-1D-myo-inositol 3,5-bisphosphate (1-16:0, 2-18:1) [vacuolar membrane] <-> 1-phosphatidyl-1D-myo-inositol 3,5-bisphosphate (1-16:0, 2-18:1) [cytoplasm]. 1-phosphatidyl-1D-myo-inositol 3,5-bisphosphate (1-16:0, 2-18:1) transport, vacuolar membrane-cytoplasm, no gene assigned.
- 1-phosphatidyl-1D-myo-inositol 3,5-bisphosphate (1-16:1, 2-18:1) [vacuolar membrane] <-> 1-phosphatidyl-1D-myo-inositol 3,5-bisphosphate (1-16:1, 2-18:1) [cytoplasm]. 1-phosphatidyl-1D-myo-inositol 3,5-bisphosphate (1-16:1, 2-18:1) transport, vacuolar membrane-cytoplasm, no gene assigned.
- 1-phosphatidyl-1D-myo-inositol 3,5-bisphosphate (1-18:0, 2-18:1) [vacuolar membrane] <-> 1-phosphatidyl-1D-myo-inositol 3,5-bisphosphate (1-18:0, 2-18:1) [cytoplasm]. 1-phosphatidyl-1D-myo-inositol 3,5-bisphosphate (1-18:0, 2-18:1) transport, vacuolar membrane-cytoplasm, no gene assigned.
- 1-phosphatidyl-1D-myo-inositol 3,5-bisphosphate (1-18:1, 2-18:1) [vacuolar membrane] <-> 1-phosphatidyl-1D-myo-inositol 3,5-bisphosphate (1-18:1, 2-18:1) [cytoplasm]. 1-phosphatidyl-1D-myo-inositol 3,5-bisphosphate (1-18:1, 2-18:1) transport, vacuolar membrane-cytoplasm, no gene assigned.
- H2O [cytoplasm] <-> H2O [Golgi membrane]. H2O transport, cytoplasm-Golgi membrane, no gene assigned.
- phosphate [cytoplasm] <-> phosphate [Golgi membrane]. phosphate transport, cytoplasm-Golgi membrane, no gene assigned.
- H+ [cytoplasm] <-> H+ [Golgi membrane]. H+ transport, cytoplasm-Golgi membrane, no gene assigned.
- CO2 [cytoplasm] <-> CO2 [Golgi membrane]. carbon dioxide transport, cytoplasm-Golgi membrane, no gene assigned.
- ATP [cytoplasm] <-> ATP [Golgi membrane]. ATP transport, cytoplasm-Golgi membrane, no gene assigned.
- ADP [cytoplasm] <-> ADP [Golgi membrane]. ADP transport, cytoplasm-Golgi membrane, no gene assigned.
- H2O [cytoplasm] <-> H2O [mitochondrial membrane]. H2O transport, cytoplasm-mitochondrial membrane, no gene assigned.
- CO2 [cytoplasm] <-> CO2 [mitochondrial membrane]. carbon dioxide transport, cytoplasm-mitochondrial membrane, no gene assigned.
- palmitoleoyl-CoA(4-) [cytoplasm] <-> palmitoleoyl-CoA(4-) [mitochondrial membrane]. palmitoleoyl-CoA transport, cytoplasm-mitochondrial membrane, no gene assigned.
- 1-acylglycerophosphocholine (16:0) + palmitoleoyl-CoA(4-) -> phosphatidylcholine (1-16:0, 2-16:1) + CoA in the mitochondrial membrane. lysoPC acyltransferase (1-16:0, 2-16:1), mitochondrial membrane, no gene assigned.
- phosphatidylcholine (1-16:0, 2-16:1) [endoplasmic reticulum membrane] <-> phosphatidylcholine (1-16:0, 2-16:1) [mitochondrial membrane]. phosphatidylcholine (1-16:0, 2-16:1) transport, ER membrane-mitochondrial membrane, no gene assigned.
- 1-acylglycerophosphocholine (16:1) + palmitoleoyl-CoA(4-) -> phosphatidylcholine (1-16:1, 2-16:1) + CoA in the mitochondrial membrane. lysoPC acyltransferase (1-16:1, 2-16:1), mitochondrial membrane, no gene assigned.
- phosphatidylcholine (1-16:1, 2-16:1) [endoplasmic reticulum membrane] <-> phosphatidylcholine (1-16:1, 2-16:1) [mitochondrial membrane]. phosphatidylcholine (1-16:1, 2-16:1) transport, ER membrane-mitochondrial membrane, no gene assigned.
- 1-acylglycerophosphocholine (18:0) + palmitoleoyl-CoA(4-) -> phosphatidylcholine (1-18:0, 2-16:1) + CoA in the mitochondrial membrane. lysoPC acyltransferase (1-18:0, 2-16:1), mitochondrial membrane, no gene assigned.
- phosphatidylcholine (1-18:0, 2-16:1) [endoplasmic reticulum membrane] <-> phosphatidylcholine (1-18:0, 2-16:1) [mitochondrial membrane]. phosphatidylcholine (1-18:0, 2-16:1) transport, ER membrane-mitochondrial membrane, no gene assigned.
- 1-acylglycerophosphocholine (18:1) + palmitoleoyl-CoA(4-) -> phosphatidylcholine (1-18:1, 2-16:1) + CoA in the mitochondrial membrane. lysoPC acyltransferase (1-18:1, 2-16:1), mitochondrial membrane, no gene assigned.
- phosphatidylcholine (1-18:1, 2-16:1) [endoplasmic reticulum membrane] <-> phosphatidylcholine (1-18:1, 2-16:1) [mitochondrial membrane]. phosphatidylcholine (1-18:1, 2-16:1) transport, ER membrane-mitochondrial membrane, no gene assigned.
- oleoyl-CoA [cytoplasm] <-> oleoyl-CoA [mitochondrial membrane]. oleoyl-CoA transport, cytoplasm-mitochondrial membrane, no gene assigned.
- 1-acylglycerophosphocholine (16:0) + oleoyl-CoA -> phosphatidylcholine (1-16:0, 2-18:1) + CoA in the mitochondrial membrane. lysoPC acyltransferase (1-16:0, 2-18:1), mitochondrial membrane, no gene assigned.
- phosphatidylcholine (1-16:0, 2-18:1) [endoplasmic reticulum membrane] <-> phosphatidylcholine (1-16:0, 2-18:1) [mitochondrial membrane]. phosphatidylcholine (1-16:0, 2-18:1) transport, ER membrane-mitochondrial membrane, no gene assigned.
- 1-acylglycerophosphocholine (16:1) + oleoyl-CoA -> phosphatidylcholine (1-16:1, 2-18:1) + CoA in the mitochondrial membrane. lysoPC acyltransferase (1-16:1, 2-18:1), mitochondrial membrane, no gene assigned.
- phosphatidylcholine (1-16:1, 2-18:1) [endoplasmic reticulum membrane] <-> phosphatidylcholine (1-16:1, 2-18:1) [mitochondrial membrane]. phosphatidylcholine (1-16:1, 2-18:1) transport, ER membrane-mitochondrial membrane, no gene assigned.
- 1-acylglycerophosphocholine (18:0) + oleoyl-CoA -> phosphatidylcholine (1-18:0, 2-18:1) + CoA in the mitochondrial membrane. lysoPC acyltransferase (1-18:0, 2-18:1), mitochondrial membrane, no gene assigned.
- phosphatidylcholine (1-18:0, 2-18:1) [endoplasmic reticulum membrane] <-> phosphatidylcholine (1-18:0, 2-18:1) [mitochondrial membrane]. phosphatidylcholine (1-18:0, 2-18:1) transport, ER membrane-mitochondrial membrane, no gene assigned.
- 1-acylglycerophosphocholine (18:1) + oleoyl-CoA -> phosphatidylcholine (1-18:1, 2-18:1) + CoA in the mitochondrial membrane. lysoPC acyltransferase (1-18:1, 2-18:1), mitochondrial membrane, no gene assigned.
- phosphatidylcholine (1-18:1, 2-18:1) [endoplasmic reticulum membrane] <-> phosphatidylcholine (1-18:1, 2-18:1) [mitochondrial membrane]. phosphatidylcholine (1-18:1, 2-18:1) transport, ER membrane-mitochondrial membrane, no gene assigned.
- CoA [mitochondrial membrane] <-> CoA [cytoplasm]. coenzyme A transport, mitochondrial membrane-cytoplasm, no gene assigned.
- triglyceride (1-16:0, 2-16:1, 3-16:0) [endoplasmic reticulum membrane] <-> triglyceride (1-16:0, 2-16:1, 3-16:0) [lipid particle]. TAG (1-16:0, 2-16:1, 3-16:0) transport, ER membrane-lipid particle, no gene assigned.
- triglyceride (1-16:0, 2-16:1, 3-16:1) [endoplasmic reticulum membrane] <-> triglyceride (1-16:0, 2-16:1, 3-16:1) [lipid particle]. TAG (1-16:0, 2-16:1, 3-16:1) transport, ER membrane-lipid particle, no gene assigned.
- triglyceride (1-16:0, 2-16:1, 3-18:0) [endoplasmic reticulum membrane] <-> triglyceride (1-16:0, 2-16:1, 3-18:0) [lipid particle]. TAG (1-16:0, 2-16:1, 3-18:0) transport, ER membrane-lipid particle, no gene assigned.
- triglyceride (1-16:0, 2-16:1, 3-18:1) [endoplasmic reticulum membrane] <-> triglyceride (1-16:0, 2-16:1, 3-18:1) [lipid particle]. TAG (1-16:0, 2-16:1, 3-18:1) transport, ER membrane-lipid particle, no gene assigned.
- triglyceride (1-16:1, 2-16:1, 3-16:0) [endoplasmic reticulum membrane] <-> triglyceride (1-16:1, 2-16:1, 3-16:0) [lipid particle]. TAG (1-16:1, 2-16:1, 3-16:0) transport, ER membrane-lipid particle, no gene assigned.
- triglyceride (1-16:1, 2-16:1, 3-16:1) [endoplasmic reticulum membrane] <-> triglyceride (1-16:1, 2-16:1, 3-16:1) [lipid particle]. TAG (1-16:1, 2-16:1, 3-16:1) transport, ER membrane-lipid particle, no gene assigned.
- triglyceride (1-16:1, 2-16:1, 3-18:0) [endoplasmic reticulum membrane] <-> triglyceride (1-16:1, 2-16:1, 3-18:0) [lipid particle]. TAG (1-16:1, 2-16:1, 3-18:0) transport, ER membrane-lipid particle, no gene assigned.
- triglyceride (1-16:1, 2-16:1, 3-18:1) [endoplasmic reticulum membrane] <-> triglyceride (1-16:1, 2-16:1, 3-18:1) [lipid particle]. TAG (1-16:1, 2-16:1, 3-18:1) transport, ER membrane-lipid particle, no gene assigned.
- triglyceride (1-18:0, 2-16:1, 3-16:0) [endoplasmic reticulum membrane] <-> triglyceride (1-18:0, 2-16:1, 3-16:0) [lipid particle]. TAG (1-18:0, 2-16:1, 3-16:0) transport, ER membrane-lipid particle, no gene assigned.
- triglyceride (1-18:0, 2-16:1, 3-16:1) [endoplasmic reticulum membrane] <-> triglyceride (1-18:0, 2-16:1, 3-16:1) [lipid particle]. TAG (1-18:0, 2-16:1, 3-16:1) transport, ER membrane-lipid particle, no gene assigned.
- triglyceride (1-18:0, 2-16:1, 3-18:0) [endoplasmic reticulum membrane] <-> triglyceride (1-18:0, 2-16:1, 3-18:0) [lipid particle]. TAG (1-18:0, 2-16:1, 3-18:0) transport, ER membrane-lipid particle, no gene assigned.
- triglyceride (1-18:0, 2-16:1, 3-18:1) [endoplasmic reticulum membrane] <-> triglyceride (1-18:0, 2-16:1, 3-18:1) [lipid particle]. TAG (1-18:0, 2-16:1, 3-18:1) transport, ER membrane-lipid particle, no gene assigned.
- triglyceride (1-18:1, 2-16:1, 3-16:0) [endoplasmic reticulum membrane] <-> triglyceride (1-18:1, 2-16:1, 3-16:0) [lipid particle]. TAG (1-18:1, 2-16:1, 3-16:0) transport, ER membrane-lipid particle, no gene assigned.
- triglyceride (1-18:1, 2-16:1, 3-16:1) [endoplasmic reticulum membrane] <-> triglyceride (1-18:1, 2-16:1, 3-16:1) [lipid particle]. TAG (1-18:1, 2-16:1, 3-16:1) transport, ER membrane-lipid particle, no gene assigned.
- triglyceride (1-18:1, 2-16:1, 3-18:0) [endoplasmic reticulum membrane] <-> triglyceride (1-18:1, 2-16:1, 3-18:0) [lipid particle]. TAG (1-18:1, 2-16:1, 3-18:0) transport, ER membrane-lipid particle, no gene assigned.
- triglyceride (1-18:1, 2-16:1, 3-18:1) [endoplasmic reticulum membrane] <-> triglyceride (1-18:1, 2-16:1, 3-18:1) [lipid particle]. TAG (1-18:1, 2-16:1, 3-18:1) transport, ER membrane-lipid particle, no gene assigned.
- triglyceride (1-16:0, 2-18:1, 3-16:0) [endoplasmic reticulum membrane] <-> triglyceride (1-16:0, 2-18:1, 3-16:0) [lipid particle]. TAG (1-16:0, 2-18:1, 3-16:0) transport, ER membrane-lipid particle, no gene assigned.
- triglyceride (1-16:0, 2-18:1, 3-16:1) [endoplasmic reticulum membrane] <-> triglyceride (1-16:0, 2-18:1, 3-16:1) [lipid particle]. TAG (1-16:0, 2-18:1, 3-16:1) transport, ER membrane-lipid particle, no gene assigned.
- triglyceride (1-16:0, 2-18:1, 3-18:0) [endoplasmic reticulum membrane] <-> triglyceride (1-16:0, 2-18:1, 3-18:0) [lipid particle]. TAG (1-16:0, 2-18:1, 3-18:0) transport, ER membrane-lipid particle, no gene assigned.
- triglyceride (1-16:0, 2-18:1, 3-18:1) [endoplasmic reticulum membrane] <-> triglyceride (1-16:0, 2-18:1, 3-18:1) [lipid particle]. TAG (1-16:0, 2-18:1, 3-18:1) transport, ER membrane-lipid particle, no gene assigned.
- triglyceride (1-16:1, 2-18:1, 3-16:0) [endoplasmic reticulum membrane] <-> triglyceride (1-16:1, 2-18:1, 3-16:0) [lipid particle]. TAG (1-16:1, 2-18:1, 3-16:0) transport, ER membrane-lipid particle, no gene assigned.
- triglyceride (1-16:1, 2-18:1, 3-16:1) [endoplasmic reticulum membrane] <-> triglyceride (1-16:1, 2-18:1, 3-16:1) [lipid particle]. TAG (1-16:1, 2-18:1, 3-16:1) transport, ER membrane-lipid particle, no gene assigned.
- triglyceride (1-16:1, 2-18:1, 3-18:0) [endoplasmic reticulum membrane] <-> triglyceride (1-16:1, 2-18:1, 3-18:0) [lipid particle]. TAG (1-16:1, 2-18:1, 3-18:0) transport, ER membrane-lipid particle, no gene assigned.
- triglyceride (1-16:1, 2-18:1, 3-18:1) [endoplasmic reticulum membrane] <-> triglyceride (1-16:1, 2-18:1, 3-18:1) [lipid particle]. TAG (1-16:1, 2-18:1, 3-18:1) transport, ER membrane-lipid particle, no gene assigned.
- triglyceride (1-18:0, 2-18:1, 3-16:0) [endoplasmic reticulum membrane] <-> triglyceride (1-18:0, 2-18:1, 3-16:0) [lipid particle]. TAG (1-18:0, 2-18:1, 3-16:0) transport, ER membrane-lipid particle, no gene assigned.
- triglyceride (1-18:0, 2-18:1, 3-16:1) [endoplasmic reticulum membrane] <-> triglyceride (1-18:0, 2-18:1, 3-16:1) [lipid particle]. TAG (1-18:0, 2-18:1, 3-16:1) transport, ER membrane-lipid particle, no gene assigned.
- triglyceride (1-18:0, 2-18:1, 3-18:0) [endoplasmic reticulum membrane] <-> triglyceride (1-18:0, 2-18:1, 3-18:0) [lipid particle]. TAG (1-18:0, 2-18:1, 3-18:0) transport, ER membrane-lipid particle, no gene assigned.
- triglyceride (1-18:0, 2-18:1, 3-18:1) [endoplasmic reticulum membrane] <-> triglyceride (1-18:0, 2-18:1, 3-18:1) [lipid particle]. TAG (1-18:0, 2-18:1, 3-18:1) transport, ER membrane-lipid particle, no gene assigned.
- triglyceride (1-18:1, 2-18:1, 3-16:0) [endoplasmic reticulum membrane] <-> triglyceride (1-18:1, 2-18:1, 3-16:0) [lipid particle]. TAG (1-18:1, 2-18:1, 3-16:0) transport, ER membrane-lipid particle, no gene assigned.
- triglyceride (1-18:1, 2-18:1, 3-16:1) [endoplasmic reticulum membrane] <-> triglyceride (1-18:1, 2-18:1, 3-16:1) [lipid particle]. TAG (1-18:1, 2-18:1, 3-16:1) transport, ER membrane-lipid particle, no gene assigned.
- triglyceride (1-18:1, 2-18:1, 3-18:0) [endoplasmic reticulum membrane] <-> triglyceride (1-18:1, 2-18:1, 3-18:0) [lipid particle]. TAG (1-18:1, 2-18:1, 3-18:0) transport, ER membrane-lipid particle, no gene assigned.
- triglyceride (1-18:1, 2-18:1, 3-18:1) [endoplasmic reticulum membrane] <-> triglyceride (1-18:1, 2-18:1, 3-18:1) [lipid particle]. TAG (1-18:1, 2-18:1, 3-18:1) transport, ER membrane-lipid particle, no gene assigned.
- ergosteryl palmitoleate [endoplasmic reticulum membrane] <-> ergosteryl palmitoleate [lipid particle]. ergosteryl palmitoleate transport, ER membrane-lipid particle, no gene assigned.
- ergosteryl oleate [endoplasmic reticulum membrane] <-> ergosteryl oleate [lipid particle]. ergosteryl oleate transport, ER membrane-lipid particle, no gene assigned.
- episteryl palmitoleate [endoplasmic reticulum membrane] <-> episteryl palmitoleate [lipid particle]. episteryl palmitoleate transport, ER membrane-lipid particle, no gene assigned.
- H2O + episteryl palmitoleate -> H+ + palmitoleate + episterol in the lipid particle. episteryl ester hydrolase (16:1), lipid particle (EC 3.1.1.13), encoded by YEH1.
- episteryl oleate [endoplasmic reticulum membrane] <-> episteryl oleate [lipid particle]. episteryl oleate transport, ER membrane-lipid particle, no gene assigned.
- H2O + episteryl oleate -> H+ + oleate + episterol in the lipid particle. episteryl ester hydrolase (18:1), lipid particle (EC 3.1.1.13), encoded by YEH1.
- fecosteryl palmitoleate [endoplasmic reticulum membrane] <-> fecosteryl palmitoleate [lipid particle]. fecosteryl palmitoleate transport, ER membrane-lipid particle, no gene assigned.
- H2O + fecosteryl palmitoleate -> fecosterol + H+ + palmitoleate in the lipid particle. fecosteryl ester hydrolase (16:1), lipid particle (EC 3.1.1.13), encoded by YEH1.
- fecosteryl oleate [endoplasmic reticulum membrane] <-> fecosteryl oleate [lipid particle]. fecosteryl oleate transport, ER membrane-lipid particle, no gene assigned.
- H2O + fecosteryl oleate -> fecosterol + H+ + oleate in the lipid particle. fecosteryl ester hydrolase (18:1), lipid particle (EC 3.1.1.13), encoded by YEH1.
- lanosteryl palmitoleate [endoplasmic reticulum membrane] <-> lanosteryl palmitoleate [lipid particle]. lanosteryl palmitoleate transport, ER membrane-lipid particle, no gene assigned.
- H2O + lanosteryl palmitoleate -> H+ + palmitoleate + lanosterol in the lipid particle. lanosteryl ester hydrolase (16:1), lipid particle (EC 3.1.1.13), encoded by YEH1.
- lanosteryl oleate [endoplasmic reticulum membrane] <-> lanosteryl oleate [lipid particle]. lanosteryl oleate transport, ER membrane-lipid particle, no gene assigned.
- H2O + lanosteryl oleate -> H+ + oleate + lanosterol in the lipid particle. lanosteryl ester hydrolase (18:1), lipid particle (EC 3.1.1.13), encoded by YEH1.
- zymosteryl palmitoleate [endoplasmic reticulum membrane] <-> zymosteryl palmitoleate [lipid particle]. zymosteryl palmitoleate transport, ER membrane-lipid particle, no gene assigned.
- H2O + zymosteryl palmitoleate -> H+ + zymosterol + palmitoleate in the lipid particle. zymosteryl ester hydrolase (16:1), lipid particle (EC 3.1.1.13), encoded by YEH1.
- zymosteryl oleate [endoplasmic reticulum membrane] <-> zymosteryl oleate [lipid particle]. zymosteryl oleate transport, ER membrane-lipid particle, no gene assigned.
- H2O + zymosteryl oleate -> H+ + zymosterol + oleate in the lipid particle. zymosteryl ester hydrolase (18:1), lipid particle (EC 3.1.1.13), encoded by YEH1.
- phosphatidylcholine (1-16:0, 2-16:1) [endoplasmic reticulum membrane] <-> phosphatidylcholine (1-16:0, 2-16:1) [lipid particle]. phosphatidylcholine (1-16:0, 2-16:1) transport, ER membrane-lipid particle, no gene assigned.
- phosphatidylcholine (1-16:1, 2-16:1) [endoplasmic reticulum membrane] <-> phosphatidylcholine (1-16:1, 2-16:1) [lipid particle]. phosphatidylcholine (1-16:1, 2-16:1) transport, ER membrane-lipid particle, no gene assigned.